AGORA2 Escherichia coli O104 H4 str 11 04080: Lipopolysaccharide biosynthesis
Organism: Escherichia coli O104 H4 str 11 04080
31 reactions and 32 genes.

1. Glucosyltransferase IV, reversible (GLCTR4r), EC 2.4.1.-
   hydrogenphosphate + Sucrose <=> D-Fructose + D-Glucose 1-phosphate  (cytosol)
   Genes: WP_000810500.1

2. 3-deoxy-D-manno-octulosonic-acid 8-phosphate synthease, reversible (KDOPSr), EC 2.5.1.55
   D-Arabinose 5-phosphate + Water + Phosphoenolpyruvate <=> 3-Deoxy-D-manno-octulosonate 8-phosphate + hydrogenphosphate  (cytosol)
   Genes: BAE59_RS01200

3. 3-deoxy-manno-octulosonate-8-phosphatase (KDOPP), EC 3.1.3.45
   Water + 3-Deoxy-D-manno-octulosonate 8-phosphate => 3-Deoxy-D-manno-2-octulosonate + hydrogenphosphate  (cytosol)
   Genes: BAE59_RS04415

4. 3-deoxy-manno-octulosonate cytidylyltransferase (KDOCT2), EC 2.7.7.38
   CTP + 3-Deoxy-D-manno-2-octulosonate => CMP-3-deoxy-D-manno-octulosonate + Diphosphate  (cytosol)
   Genes: (WP_000011590.1 or BAE59_RS19855) or (WP_000922446.1 or BAE59_RS09490 or BAE59_RS13775)

5. 3-deoxy-D-manno-octulosonic acid transferase (CDOSKT), EC 2.4.99.13
   CMP-3-deoxy-D-manno-octulosonate + KDO-lipid IV(A) <=> CMP + proton + KDO(2)-lipid IV(A)  (cytosol)

6. Endotoxin Synthesis (lauroyl transferase) (EDTXS1), EC 2.3.1.-
   Dodecanoyl-ACP (n-C12:0ACP) + KDO(2)-lipid IV(A) => acyl carrier protein + KDO(2)-lipid IV(A) with laurate  (cytosol)
   Genes: BAE59_RS22745 or BAE59_RS26050 or BAE59_RS12305 or WP_000183365.1 or BAE59_RS00475

7. Endotoxin Synthesis (myristoyl transferase) (EDTXS2), EC 2.3.1.-
   KDO(2)-lipid IV(A) with laurate + Myristoyl-ACP (n-C14:0ACP) => acyl carrier protein + KDO(2)-lipid (A)  (cytosol)

8. heptosyltransferase I (LPS core synthesis) (HEPT1), EC 2.4.1.-
   ADP-L-glycero-D-manno-heptose + KDO(2)-lipid (A) => ADP + proton + heptosyl-kdo2-lipidA  (cytosol)
   Genes: BAE59_RS06745

9. heptosyltransferase II (LPS core synthesis) (HEPT2), EC 2.4.1.-
   ADP-L-glycero-D-manno-heptose + heptosyl-kdo2-lipidA => ADP + proton + heptosyl-heptosyl-kdo2-lipidA  (cytosol)
   Genes: BAE59_RS06740

10. LPS heptose kinase I (LPS core synthesis) (HEPK1), EC 2.7.1.166
   ATP + heptosyl-heptosyl-kdo2-lipidA => ADP + proton + phospho-heptosyl-heptosyl-kdo2-lipidA  (cytosol)
   Genes: BAE59_RS06775

11. heptosyltransferase III (LPS core synthesis) (HEPT3), EC 2.4.1.-
   ADP-L-glycero-D-manno-heptose + phospho-heptosyl-heptosyl-kdo2-lipidA => ADP + proton + heptosyl-phospho-heptosyl-heptosyl-kdo2-lipidA  (cytosol)
   Genes: BAE59_RS06785

12. LPS heptose kinase II (LPS core synthesis) (HEPK2), EC 2.7.1.167
   ATP + heptosyl-phospho-heptosyl-heptosyl-kdo2-lipidA => ADP + proton + phospho-heptosyl-phospho-heptosyl-heptosyl-kdo2-lipidA  (cytosol)
   Genes: BAE59_RS06765

13. 3-deoxy-D-manno-octulosonic acid transferase III (LPS core biosynthesis) (MOAT3C), EC 2.4.99.12
   CMP-3-deoxy-D-manno-octulosonate + phospho-heptosyl-phospho-heptosyl-heptosyl-kdo2-lipidA => CMP + proton + kdo-phospho-heptosyl-phospho-heptosyl-heptosyl-kdo2-lipidA  (cytosol)

14. rhamnosyltransferase I (LPS core biosynthesis) (RHAT1), EC 2.4.1.-
   dTDP-L-rhamnose + kdo-phospho-heptosyl-phospho-heptosyl-heptosyl-kdo2-lipidA => dTDP + proton + inner core oligosaccharide lipid A (E coli)  (cytosol)

15. glucosyltransferase I (LPS core synthesis) (GLCTR1), EC 2.4.1.-
   inner core oligosaccharide lipid A (E coli) + UDPglucose => glucosyl-inner core oligosaccharide lipid A + proton + UDP  (cytosol)
   Genes: BAE59_RS06780

16. galactosyltransferase I (LPS core synthesis) (GALT1), EC 2.4.1.-
   glucosyl-inner core oligosaccharide lipid A + UDPglucose => galactosyl-glucosyl-inner core oligosaccharide lipid A + proton + UDP  (cytosol)

17. glucosyltransferase II (LPS core synthesis) (GLCTR2), EC 2.4.1.-
   galactosyl-glucosyl-inner core oligosaccharide lipid A + UDPglucose => glucosyl-galactosyl-glucosyl-inner core oligosaccharide lipid A + proton + UDP  (cytosol)
   Genes: BAE59_RS06770

18. glucosyltransferase III (LPS core synthesis) (GLCTR3), EC 2.4.1.-
   glucosyl-galactosyl-glucosyl-inner core oligosaccharide lipid A + UDPglucose => glucosyl-glucosyl-galactosyl-glucosyl-inner core oligosaccharide lipid A + proton + UDP  (cytosol)

19. heptosyltransferase IV (LPS core synthesis) (HEPT4), EC 2.4.1.56
   ADP-L-glycero-D-manno-heptose + glucosyl-glucosyl-galactosyl-glucosyl-inner core oligosaccharide lipid A => ADP + core oligosaccharide lipid A + proton  (cytosol)
   Genes: BAE59_RS06755

20. 3-deoxy-D-manno-octulosonic acid transferase (MOAT), EC 2.4.99.12
   CMP-3-deoxy-D-manno-octulosonate + 2,3,23-Tetrakis(beta-hydroxymyristoyl)-D-glucosaminyl-1,6-beta-D-glucosamine 1,4-bisphosphate => CMP + proton + KDO-lipid IV(A)  (cytosol)

21. sedoheptulose 7-phosphate isomerase (reversible) (S7PIr), EC 5.3.1.-
   Sedoheptulose 7-phosphate <=> D-Glycero-D-manno-heptose 7-phosphate  (cytosol)

22. D-glycero-D-manno-heptose 7-phosphate kinase (GMHEPK), EC 2.7.1.167, 2.7.7.70
   ATP + D-Glycero-D-manno-heptose 7-phosphate => ADP + D-Glycero-D-manno-heptose 1,7-bisphosphate + proton  (cytosol)

23. D-glycero-D-manno-heptose 1,7-bisphosphate phosphatase (GMHEPPA), EC 3.1.3.82, 3.1.3.83
   D-Glycero-D-manno-heptose 1,7-bisphosphate + Water => D-Glycero-D-manno-heptose 1-phosphate + hydrogenphosphate  (cytosol)
   Genes: BAE59_RS13915 or WP_001299673.1

24. D-glycero-D-manno-hepose 1-phosphate adenyltransferase (GMHEPAT), EC 2.7.1.167, 2.7.7.70
   ATP + D-Glycero-D-manno-heptose 1-phosphate + proton => ADP-D-glycero-D-manno-heptose + Diphosphate  (cytosol)

25. ADP-D-glycero-D-manno-heptose epimerase (AGMHE), EC 5.1.3.20
   ADP-D-glycero-D-manno-heptose => ADP-L-glycero-D-manno-heptose  (cytosol)
   Genes: BAE59_RS06735

26. dTDP-4-dehydrorhamnose reductase, reversible (TDPDRRr), EC 1.1.1.133
   dTDP-4-dehydro-6-deoxy-L-mannose(2-) + proton + Nicotinamide adenine dinucleotide phosphate - reduced <=> dTDP-L-rhamnose + Nicotinamide adenine dinucleotide phosphate  (cytosol)

27. UDP-3-O-acetylglucosamine deacetylase (UHGADA), EC 3.5.1.108
   Water + UDP-3-O-(3-hydroxytetradecanoyl)-N-acetylglucosamine => Acetate + UDP-3-O-(3-hydroxytetradecanoyl)-D-glucosamine  (cytosol)
   Genes: WP_000595482.1 or BAE59_RS13385

28. UDP-3-O-(3-hydroxymyristoyl)glucosamine acyltransferase (U23GAAT), EC 2.3.1.191
   (R)-3-Hydroxytetradecanoyl-[acyl-carrier protein] + UDP-3-O-(3-hydroxytetradecanoyl)-D-glucosamine => acyl carrier protein + proton + UDP-2,3-bis(3-hydroxytetradecanoyl)glucosamine  (cytosol)
   Genes: BAE59_RS13795

29. Lipid A disaccaride synthase (LPADSS), EC 2.4.1.182
   2,3-Bis(3-hydroxytetradecanoyl)-beta-D-glucosaminyl 1-phosphate + UDP-2,3-bis(3-hydroxytetradecanoyl)glucosamine => proton + Lipid A Disaccharide + UDP  (cytosol)
   Genes: BAE59_RS13810 or WP_000139667.1

30. Tetraacyldisaccharide 4kinase (TDSK), EC 2.7.1.130
   ATP + Lipid A Disaccharide => ADP + proton + 2,3,23-Tetrakis(beta-hydroxymyristoyl)-D-glucosaminyl-1,6-beta-D-glucosamine 1,4-bisphosphate  (cytosol)
   Genes: BAE59_RS19840 or WP_000570540.1

31. UDP-sugar hydrolase (USHD), EC 3.6.1.45
   Water + UDP-2,3-bis(3-hydroxytetradecanoyl)glucosamine => 2 proton + 2,3-Bis(3-hydroxytetradecanoyl)-beta-D-glucosaminyl 1-phosphate + UMP  (cytosol)
   Genes: BAE59_RS15650